One subsystem of CLasA4_M14 (cristalzucsd/Liberibacter), a genome-scale metabolic model of an organism or community that the file does not name: 12 reactions and 11 genes.

- ATP + L-Aspartate + L-Citrulline → H+ + AMP + Diphosphate + N(omega)-(L-Arginino)succinate in the cytosol. Argininosuccinate synthase (EC 6.3.4.5), encoded by VBICanLib130745_0126.
- N(omega)-(L-Arginino)succinate ⇌ Fumarate + L-Arginine in the cytosol. Argininosuccinate lyase (EC 4.3.2.1), encoded by VBICanLib130745_0280.
- Pyruvate + L-Arginine ⇌ L-Alanine + 2-Oxoarginine in the cytosol. L Arginine pyruvate transaminase (EC 2.6.1.84), encoded by VBICanLib130745_0646.
- H+ + 2-Oxoarginine → CO2 + 4-Guanidinobutanal in the cytosol. Oxoarginine decarboxylase (EC 4.1.1.75), no gene assigned.
- H2O + Nicotinamide adenine dinucleotide + 4-Guanidinobutanal → 2 H+ + Nicotinamide adenine dinucleotide - reduced + 4 Guanidinobutanoate in the cytosol. 4 Guanidinobutanoate (EC 1.2.1.54), no gene assigned.
- H2O + 4 Guanidinobutanoate → 4-Aminobutanoate + Urea in the cytosol. 4-Guanidinobutanoate amidinohydrolase (EC 3.5.3.7), no gene assigned.
- ATP [cytosol] + H2O [cytosol] + Glycine betaine [periplasm] → H+ [cytosol] + ADP [cytosol] + Phosphate [cytosol] + Glycine betaine [cytosol]. Glycine betaine transport via ABC system (periplasm), encoded by VBICanLib130745_0297.
- Ornithine → Ammonium + L-Proline in the cytosol. Ornithine cyclodeaminase (EC 4.3.1.12), encoded by VBICanLib130745_0989.
- ATP + L-Proline + TRNA(Pro) → AMP + Diphosphate + L-Prolyl-tRNA(Pro) in the cytosol. Prolyl-tRNA synthetase (EC 6.1.1.15), encoded by VBICanLib130745_0798.
- ATP [cytosol] + H2O [cytosol] + L-Proline [periplasm] → H+ [cytosol] + ADP [cytosol] + Phosphate [cytosol] + L-Proline [cytosol]. L-proline transport via ABC system (periplasm), encoded by (VBICanLib130745_0055) or (VBICanLib130745_0057) or (VBICanLib130745_0058).
- 2-Oxoglutarate + N2-Succinyl-L-ornithine → L-Glutamate + N2-Succinyl-L-glutamate 5-semialdehyde in the cytosol. Succinylornithine transaminase (EC 2.6.1.81), encoded by VBICanLib130745_0345.
- H2O + L-Prolinylglycine → Glycine + L-Proline in the cytosol. Aminopeptidase (pro-gly), encoded by VBICanLib130745_0301.

Subsystem: Arginine and Proline Metabolism